One subsystem of AGORA2 Acinetobacter baumannii NIPH 146, a genome-scale metabolic model of Acinetobacter baumannii NIPH 146, version 2.01: 12 reactions and 11 genes.

reaction | equation | compartment | EC | gene rule | PMID
adenylsuccinate lyase | N6-(1,2-Dicarboxyethyl)-AMP <-> AMP + Fumarate | cytosol | 4.3.2.2 | F979_RS20055 | -
adenylosuccinate lyase | (S)-2-[5-Amino-1-(5-phospho-D-ribosyl)imidazole-4-carboxamido]succinate <-> 5-Amino-1-(5-Phospho-D-ribosyl)imidazole-4-carboxamide + Fumarate | cytosol | 4.3.2.2 | F979_RS20055 | -
Phosphoribosylaminoimidazolecarboxamide Formyltransferase | 10-Formyltetrahydrofolate + 5-Amino-1-(5-Phospho-D-ribosyl)imidazole-4-carboxamide <-> 5-Formamido-1-(5-phospho-D-ribosyl)imidazole-4-carboxamide + 5,6,7,8-Tetrahydrofolate | cytosol | 2.1.2.3 | 1217639.3.2849_12.peg | -
IMP Cyclohydrolase | H2O + IMP <-> 5-Formamido-1-(5-phospho-D-ribosyl)imidazole-4-carboxamide | cytosol | 2.1.2.3, 3.5.4.10 | 1217639.3.2849_12.peg | -
Glutamine Phosphoribosyldiphosphate Amidotransferase | L-glutamine + H2O + 5-Phospho-alpha-D-ribose 1-diphosphate -> L-glutamate + Diphosphate + 5-Phospho-beta-D-ribosylamine | cytosol | 2.4.2.14 | 1217639.3.2930.peg | -
phosphoribosylglycinamide synthetase | ATP + Glycine + 5-Phospho-beta-D-ribosylamine -> ADP + N1-(5-Phospho-D-ribosyl)glycinamide + H+ + phosphate | cytosol | 6.3.4.13 | 1217639.3.2850.peg | -
phosphoribosylglycinamide formyltransferase, irreversible | 10-Formyltetrahydrofolate + N1-(5-Phospho-D-ribosyl)glycinamide -> N2-Formyl-N1-(5-phospho-D-ribosyl)glycinamide + H+ + 5,6,7,8-Tetrahydrofolate | cytosol | 2.1.2.2 | 1217639.3.2033_4.peg or 1217639.3.3310_3.peg | -
Phosphoribosylformylglycinamidine Synthase | ATP + N2-Formyl-N1-(5-phospho-D-ribosyl)glycinamide + L-glutamine + H2O -> ADP + 2-(Formamido)-N1-(5-phospho-D-ribosyl)acetamidine + L-glutamate + H+ + phosphate | cytosol | 6.3.5.3 | 1217639.3.3288_5_6.peg or 1217639.3.3288_5_6.peg | -
phosphoribosylaminoimidazole synthase | ATP + 2-(Formamido)-N1-(5-phospho-D-ribosyl)acetamidine -> ADP + 5-amino-1-(5-phospho-D-ribosyl)imidazole + 2 H+ + phosphate | cytosol | 6.3.3.1 | 1217639.3.3309_8.peg | -
Phosphoribosylaminoimidazole carboxylase | 5-amino-1-(5-phospho-D-ribosyl)imidazole + ATP + Bicarbonate -> 5-amino-1-(5-phospho-D-ribosyl)imidazole-4-carboxylate + ADP + H+ + phosphate | cytosol | 4.1.1.21 | 1217639.3.506_9.peg | -
phosphoribosylaminoimidazolesuccinocarboxamide synthase | 5-amino-1-(5-phospho-D-ribosyl)imidazole-4-carboxylate + L-aspartate + ATP -> (S)-2-[5-Amino-1-(5-phospho-D-ribosyl)imidazole-4-carboxamido]succinate + ADP + H+ + phosphate | cytosol | 6.3.2.6 | 1217639.3.428_10.peg | -
GAR transformylase-T | ATP + Formate + N1-(5-Phospho-D-ribosyl)glycinamide -> ADP + N2-Formyl-N1-(5-phospho-D-ribosyl)glycinamide + H+ + phosphate | cytosol | 2.1.2.- | F979_RS14430 | -

Genes: F979_RS20055, 1217639.3.2849_12.peg, 1217639.3.506_9.peg, 1217639.3.2033_4.peg, 1217639.3.3310_3.peg, F979_RS14430, 1217639.3.2930.peg, 1217639.3.2850.peg, 1217639.3.3309_8.peg, 1217639.3.428_10.peg, 1217639.3.3288_5_6.peg

Subsystem: Purine synthesis